A KEGG organism pathway
Organism: Battus philenor (pipe-vine swallowtail) (Eukaryotes > Animals > Insects > Lepidoptera) (part 1 of 9)
Derived from the reference map by orthology, which does not show that the pathway is active here.

Reaction sequence 1:
(1) Acetyl-[acyl-carrier protein] + Malonyl-[acyl-carrier protein] <=> Acetoacetyl-[acp]. Acetyl-[acyl-carrier protein] + Malonyl-[acyl-carrier protein] <=> Acetoacetyl-[acp] + CO2 + Acyl-carrier protein (R04355, EC 2.3.1.179, 2.3.1.85). Catalysed by fatty acid synthase, animal type: FASN1 (137919127), 137921729, 137924059, 137924307, 137924408, 137924411, 137930744; 3-oxoacyl-[acyl-carrier-protein] synthase II: 137930418.
(2) Acetoacetyl-[acp] <=> (3R)-3-Hydroxybutanoyl-[acyl-carrier protein]. (3R)-3-Hydroxybutanoyl-[acyl-carrier protein] + NADP+ <=> Acetoacetyl-[acp] + NADPH + H+ (R04533, EC 2.3.1.85). Catalysed by fatty acid synthase, animal type: FASN1, 137921729, 137924059, 137924307, 137924408, 137924411, 137930744.
(3) (3R)-3-Hydroxybutanoyl-[acyl-carrier protein] <=> But-2-enoyl-[acyl-carrier protein]. (3R)-3-Hydroxybutanoyl-[acyl-carrier protein] <=> But-2-enoyl-[acyl-carrier protein] + H2O (R04428, EC 2.3.1.85). Catalysed by fatty acid synthase, animal type: FASN1, 137921729, 137924059, 137924307, 137924408, 137924411, 137930744.
(4) But-2-enoyl-[acyl-carrier protein] <=> Butyryl-[acp]. Butyryl-[acp] + NADP+ <=> But-2-enoyl-[acyl-carrier protein] + NADPH + H+ (R04430, EC 2.3.1.85, 1.3.1.-). Catalysed by fatty acid synthase, animal type: FASN1, 137921729, 137924059, 137924307, 137924408, 137924411, 137930744; mitochondrial enoyl-[acyl-carrier protein] reductase / trans-2-enoyl-CoA reductase: 137918713.
(5) Butyryl-[acp] + Malonyl-[acyl-carrier protein] <=> 3-Oxohexanoyl-[acp]. Butyryl-[acp] + Malonyl-[acyl-carrier protein] <=> 3-Oxohexanoyl-[acp] + CO2 + Acyl-carrier protein (R04952, EC 2.3.1.179, 2.3.1.85). Catalysed by fatty acid synthase, animal type: FASN1, 137921729, 137924059, 137924307, 137924408, 137924411, 137930744; 3-oxoacyl-[acyl-carrier-protein] synthase II: 137930418.
(6) 3-Oxohexanoyl-[acp] <=> (3R)-3-Hydroxyhexanoyl-[acyl-carrier protein]. (3R)-3-Hydroxyhexanoyl-[acyl-carrier protein] + NADP+ <=> 3-Oxohexanoyl-[acp] + NADPH + H+ (R04953, EC 2.3.1.85). Catalysed by fatty acid synthase, animal type: FASN1, 137921729, 137924059, 137924307, 137924408, 137924411, 137930744.
(7) (3R)-3-Hydroxyhexanoyl-[acyl-carrier protein] <=> trans-Hex-2-enoyl-[acp]. (3R)-3-Hydroxyhexanoyl-[acyl-carrier protein] <=> trans-Hex-2-enoyl-[acp] + H2O (R04954, EC 2.3.1.85). Catalysed by fatty acid synthase, animal type: FASN1, 137921729, 137924059, 137924307, 137924408, 137924411, 137930744.
(8) trans-Hex-2-enoyl-[acp] <=> Hexanoyl-[acp]. Hexanoyl-[acp] + NADP+ <=> trans-Hex-2-enoyl-[acp] + NADPH + H+ (R04956, EC 2.3.1.85, 1.3.1.-). Catalysed by fatty acid synthase, animal type: FASN1, 137921729, 137924059, 137924307, 137924408, 137924411, 137930744; mitochondrial enoyl-[acyl-carrier protein] reductase / trans-2-enoyl-CoA reductase: 137918713.
(9) Hexanoyl-[acp] + Malonyl-[acyl-carrier protein] <=> 3-Oxooctanoyl-[acp]. Hexanoyl-[acp] + Malonyl-[acyl-carrier protein] <=> 3-Oxooctanoyl-[acp] + CO2 + Acyl-carrier protein (R04957, EC 2.3.1.179, 2.3.1.85). Catalysed by fatty acid synthase, animal type: FASN1, 137921729, 137924059, 137924307, 137924408, 137924411, 137930744; 3-oxoacyl-[acyl-carrier-protein] synthase II: 137930418.
(10) 3-Oxooctanoyl-[acp] <=> (3R)-3-Hydroxyoctanoyl-[acyl-carrier protein]. (3R)-3-Hydroxyoctanoyl-[acyl-carrier protein] + NADP+ <=> 3-Oxooctanoyl-[acp] + NADPH + H+ (R04536, EC 2.3.1.85). Catalysed by fatty acid synthase, animal type: FASN1, 137921729, 137924059, 137924307, 137924408, 137924411, 137930744.
(11) (3R)-3-Hydroxyoctanoyl-[acyl-carrier protein] <=> trans-Oct-2-enoyl-[acp]. (3R)-3-Hydroxyoctanoyl-[acyl-carrier protein] <=> trans-Oct-2-enoyl-[acp] + H2O (R04537, EC 2.3.1.85). Catalysed by fatty acid synthase, animal type: FASN1, 137921729, 137924059, 137924307, 137924408, 137924411, 137930744.
(12) trans-Oct-2-enoyl-[acp] <=> Octanoyl-[acp]. Octanoyl-[acp] + NADP+ <=> trans-Oct-2-enoyl-[acp] + NADPH + H+ (R04959, EC 2.3.1.85, 1.3.1.-). Catalysed by fatty acid synthase, animal type: FASN1, 137921729, 137924059, 137924307, 137924408, 137924411, 137930744; mitochondrial enoyl-[acyl-carrier protein] reductase / trans-2-enoyl-CoA reductase: 137918713.
(13) Octanoyl-[acp] + Malonyl-[acyl-carrier protein] <=> 3-Oxodecanoyl-[acp]. Octanoyl-[acp] + Malonyl-[acyl-carrier protein] <=> 3-Oxodecanoyl-[acp] + CO2 + Acyl-carrier protein (R04960, EC 2.3.1.179, 2.3.1.85). Catalysed by fatty acid synthase, animal type: FASN1, 137921729, 137924059, 137924307, 137924408, 137924411, 137930744; 3-oxoacyl-[acyl-carrier-protein] synthase II: 137930418.
(14) 3-Oxodecanoyl-[acp] <=> (3R)-3-Hydroxydecanoyl-[acyl-carrier protein]. (3R)-3-Hydroxydecanoyl-[acyl-carrier protein] + NADP+ <=> 3-Oxodecanoyl-[acp] + NADPH (R04534, EC 2.3.1.85). Catalysed by fatty acid synthase, animal type: FASN1, 137921729, 137924059, 137924307, 137924408, 137924411, 137930744.
(15) (3R)-3-Hydroxydecanoyl-[acyl-carrier protein] <=> trans-Dec-2-enoyl-[acp]. (3R)-3-Hydroxydecanoyl-[acyl-carrier protein] <=> trans-Dec-2-enoyl-[acp] + H2O (R04535, EC 2.3.1.85). Catalysed by fatty acid synthase, animal type: FASN1, 137921729, 137924059, 137924307, 137924408, 137924411, 137930744.
(16) trans-Dec-2-enoyl-[acp] <=> Decanoyl-[acp]. Decanoyl-[acp] + NADP+ <=> trans-Dec-2-enoyl-[acp] + NADPH + H+ (R04962, EC 2.3.1.85, 1.3.1.-). Catalysed by fatty acid synthase, animal type: FASN1, 137921729, 137924059, 137924307, 137924408, 137924411, 137930744; mitochondrial enoyl-[acyl-carrier protein] reductase / trans-2-enoyl-CoA reductase: 137918713.
(17) Decanoyl-[acp] + Malonyl-[acyl-carrier protein] <=> 3-Oxododecanoyl-[acp]. Decanoyl-[acp] + Malonyl-[acyl-carrier protein] <=> 3-Oxododecanoyl-[acp] + CO2 + Acyl-carrier protein (R04963, EC 2.3.1.179, 2.3.1.85). Catalysed by fatty acid synthase, animal type: FASN1, 137921729, 137924059, 137924307, 137924408, 137924411, 137930744; 3-oxoacyl-[acyl-carrier-protein] synthase II: 137930418.
(18) 3-Oxododecanoyl-[acp] <=> (3R)-3-Hydroxydodecanoyl-[acyl-carrier protein]. (3R)-3-Hydroxydodecanoyl-[acyl-carrier protein] + NADP+ <=> 3-Oxododecanoyl-[acp] + NADPH + H+ (R04964, EC 2.3.1.85). Catalysed by fatty acid synthase, animal type: FASN1, 137921729, 137924059, 137924307, 137924408, 137924411, 137930744.
(19) (3R)-3-Hydroxydodecanoyl-[acyl-carrier protein] <=> trans-Dodec-2-enoyl-[acp]. (3R)-3-Hydroxydodecanoyl-[acyl-carrier protein] <=> trans-Dodec-2-enoyl-[acp] + H2O (R04965, EC 2.3.1.85). Catalysed by fatty acid synthase, animal type: FASN1, 137921729, 137924059, 137924307, 137924408, 137924411, 137930744.
(20) trans-Dodec-2-enoyl-[acp] <=> Dodecanoyl-[acyl-carrier protein]. Dodecanoyl-[acyl-carrier protein] + NADP+ <=> trans-Dodec-2-enoyl-[acp] + NADPH + H+ (R04725, EC 2.3.1.85, 1.3.1.-). Catalysed by fatty acid synthase, animal type: FASN1, 137921729, 137924059, 137924307, 137924408, 137924411, 137930744; mitochondrial enoyl-[acyl-carrier protein] reductase / trans-2-enoyl-CoA reductase: 137918713.
(21) Dodecanoyl-[acyl-carrier protein] + Malonyl-[acyl-carrier protein] <=> 3-Oxotetradecanoyl-[acp]. Dodecanoyl-[acyl-carrier protein] + Malonyl-[acyl-carrier protein] <=> 3-Oxotetradecanoyl-[acp] + CO2 + Acyl-carrier protein (R04726, EC 2.3.1.179, 2.3.1.85). Catalysed by fatty acid synthase, animal type: FASN1, 137921729, 137924059, 137924307, 137924408, 137924411, 137930744; 3-oxoacyl-[acyl-carrier-protein] synthase II: 137930418.
(22) 3-Oxotetradecanoyl-[acp] <=> (3R)-3-Hydroxytetradecanoyl-[acyl-carrier protein]. (3R)-3-Hydroxytetradecanoyl-[acyl-carrier protein] + NADP+ <=> 3-Oxotetradecanoyl-[acp] + NADPH + H+ (R04566, EC 2.3.1.85). Catalysed by fatty acid synthase, animal type: FASN1, 137921729, 137924059, 137924307, 137924408, 137924411, 137930744.
(23) (3R)-3-Hydroxytetradecanoyl-[acyl-carrier protein] <=> trans-Tetradec-2-enoyl-[acp]. (3R)-3-Hydroxytetradecanoyl-[acyl-carrier protein] <=> trans-Tetradec-2-enoyl-[acp] + H2O (R04568, EC 2.3.1.85). Catalysed by fatty acid synthase, animal type: FASN1, 137921729, 137924059, 137924307, 137924408, 137924411, 137930744.
(24) trans-Tetradec-2-enoyl-[acp] <=> Tetradecanoyl-[acp]. Tetradecanoyl-[acp] + NADP+ <=> trans-Tetradec-2-enoyl-[acp] + NADPH + H+ (R04967, EC 2.3.1.85, 1.3.1.-). Catalysed by fatty acid synthase, animal type: FASN1, 137921729, 137924059, 137924307, 137924408, 137924411, 137930744; mitochondrial enoyl-[acyl-carrier protein] reductase / trans-2-enoyl-CoA reductase: 137918713.
(25) Tetradecanoyl-[acp] + Malonyl-[acyl-carrier protein] <=> 3-Oxohexadecanoyl-[acp]. Tetradecanoyl-[acp] + Malonyl-[acyl-carrier protein] <=> 3-Oxohexadecanoyl-[acp] + CO2 + Acyl-carrier protein (R04968, EC 2.3.1.179, 2.3.1.85). Catalysed by fatty acid synthase, animal type: FASN1, 137921729, 137924059, 137924307, 137924408, 137924411, 137930744; 3-oxoacyl-[acyl-carrier-protein] synthase II: 137930418.
(26) 3-Oxohexadecanoyl-[acp] <=> (3R)-3-Hydroxypalmitoyl-[acyl-carrier protein]. (3R)-3-Hydroxypalmitoyl-[acyl-carrier protein] + NADP+ <=> 3-Oxohexadecanoyl-[acp] + NADPH + H+ (R04543, EC 2.3.1.85). Catalysed by fatty acid synthase, animal type: FASN1, 137921729, 137924059, 137924307, 137924408, 137924411, 137930744.
(27) (3R)-3-Hydroxypalmitoyl-[acyl-carrier protein] <=> trans-Hexadec-2-enoyl-[acp]. (3R)-3-Hydroxypalmitoyl-[acyl-carrier protein] <=> trans-Hexadec-2-enoyl-[acp] + H2O (R04544, EC 2.3.1.85). Catalysed by fatty acid synthase, animal type: FASN1, 137921729, 137924059, 137924307, 137924408, 137924411, 137930744.
(28) trans-Hexadec-2-enoyl-[acp] <=> Hexadecanoyl-[acp]. Hexadecanoyl-[acp] + NADP+ <=> trans-Hexadec-2-enoyl-[acp] + NADPH + H+ (R04970, EC 2.3.1.85, 1.3.1.-). Catalysed by fatty acid synthase, animal type: FASN1, 137921729, 137924059, 137924307, 137924408, 137924411, 137930744; mitochondrial enoyl-[acyl-carrier protein] reductase / trans-2-enoyl-CoA reductase: 137918713.

Reaction sequence 2:
(1) Palmitoyl-CoA <=> trans-Hexadec-2-enoyl-CoA. Palmitoyl-CoA + FAD <=> trans-Hexadec-2-enoyl-CoA + FADH2 (R01279, EC 1.3.8.7, 1.3.8.9). Catalysed by acyl-CoA dehydrogenase: Mcad (137933604); very long chain acyl-CoA dehydrogenase: Acadvl (137926612).
(2) trans-Hexadec-2-enoyl-CoA <=> (S)-3-Hydroxyhexadecanoyl-CoA. (S)-3-Hydroxyhexadecanoyl-CoA <=> trans-Hexadec-2-enoyl-CoA + H2O (R04738, EC 4.2.1.17). Catalysed by enoyl-CoA hydratase: Echs1 (137932175); enoyl-CoA hydratase / long-chain 3-hydroxyacyl-CoA dehydrogenase: Mtpalpha (137921904).
(3) (S)-3-Hydroxyhexadecanoyl-CoA <=> 3-Oxopalmitoyl-CoA. (S)-3-Hydroxyhexadecanoyl-CoA + NAD+ <=> 3-Oxopalmitoyl-CoA + NADH + H+ (R04737, EC 1.1.1.211, 1.1.1.35). Catalysed by 3-hydroxyacyl-CoA dehydrogenase: 137918606; enoyl-CoA hydratase / long-chain 3-hydroxyacyl-CoA dehydrogenase: Mtpalpha.
(4) 3-Oxopalmitoyl-CoA <=> Tetradecanoyl-CoA + Acetyl-CoA. Tetradecanoyl-CoA + Acetyl-CoA <=> CoA + 3-Oxopalmitoyl-CoA (R03991, EC 2.3.1.16). Catalysed by acetyl-CoA acyltransferase 2: yip2 (137921303), 137921731, 137921781; acetyl-CoA acyltransferase: Mtpbeta (137925451).
(5) Tetradecanoyl-CoA <=> trans-Tetradec-2-enoyl-CoA. Tetradecanoyl-CoA + FAD <=> trans-Tetradec-2-enoyl-CoA + FADH2 (R03990, EC 1.3.8.7, 1.3.8.9). Catalysed by acyl-CoA dehydrogenase: Mcad; very long chain acyl-CoA dehydrogenase: Acadvl.
(6) trans-Tetradec-2-enoyl-CoA <=> (S)-3-Hydroxytetradecanoyl-CoA. (S)-3-Hydroxytetradecanoyl-CoA <=> trans-Tetradec-2-enoyl-CoA + H2O (R04740, EC 4.2.1.17). Catalysed by enoyl-CoA hydratase: Echs1; enoyl-CoA hydratase / long-chain 3-hydroxyacyl-CoA dehydrogenase: Mtpalpha.
(7) (S)-3-Hydroxytetradecanoyl-CoA <=> 3-Oxotetradecanoyl-CoA. (S)-3-Hydroxytetradecanoyl-CoA + NAD+ <=> 3-Oxotetradecanoyl-CoA + NADH (R04739, EC 1.1.1.211, 1.1.1.35). Catalysed by 3-hydroxyacyl-CoA dehydrogenase: 137918606; enoyl-CoA hydratase / long-chain 3-hydroxyacyl-CoA dehydrogenase: Mtpalpha.
(8) 3-Oxotetradecanoyl-CoA <=> Lauroyl-CoA + Acetyl-CoA. Lauroyl-CoA + Acetyl-CoA <=> CoA + 3-Oxotetradecanoyl-CoA (R03858, EC 2.3.1.16). Catalysed by acetyl-CoA acyltransferase 2: yip2, 137921731, 137921781; acetyl-CoA acyltransferase: Mtpbeta.
(9) Lauroyl-CoA <=> 2-trans-Dodecenoyl-CoA. Lauroyl-CoA + FAD <=> 2-trans-Dodecenoyl-CoA + FADH2 (R03857, EC 1.3.8.7). Catalysed by acyl-CoA dehydrogenase: Mcad.
(10) 2-trans-Dodecenoyl-CoA <=> (S)-3-Hydroxydodecanoyl-CoA. (S)-3-Hydroxydodecanoyl-CoA <=> 2-trans-Dodecenoyl-CoA + H2O (R04170, EC 4.2.1.17). Catalysed by enoyl-CoA hydratase: Echs1; enoyl-CoA hydratase / long-chain 3-hydroxyacyl-CoA dehydrogenase: Mtpalpha.
(11) (S)-3-Hydroxydodecanoyl-CoA <=> 3-Oxododecanoyl-CoA. (S)-3-Hydroxydodecanoyl-CoA + NAD+ <=> 3-Oxododecanoyl-CoA + NADH + H+ (R04741, EC 1.1.1.211, 1.1.1.35). Catalysed by 3-hydroxyacyl-CoA dehydrogenase: 137918606; enoyl-CoA hydratase / long-chain 3-hydroxyacyl-CoA dehydrogenase: Mtpalpha.
(12) 3-Oxododecanoyl-CoA <=> Decanoyl-CoA + Acetyl-CoA. Decanoyl-CoA + Acetyl-CoA <=> CoA + 3-Oxododecanoyl-CoA (R04742, EC 2.3.1.16). Catalysed by acetyl-CoA acyltransferase 2: yip2, 137921731, 137921781; acetyl-CoA acyltransferase: Mtpbeta.
(13) Decanoyl-CoA <=> trans-Dec-2-enoyl-CoA. Decanoyl-CoA + FAD <=> trans-Dec-2-enoyl-CoA + FADH2 (R04754, EC 1.3.8.7). Catalysed by acyl-CoA dehydrogenase: Mcad.
(14) trans-Dec-2-enoyl-CoA <=> (S)-Hydroxydecanoyl-CoA. (S)-Hydroxydecanoyl-CoA <=> trans-Dec-2-enoyl-CoA + H2O (R04744, EC 4.2.1.17). Catalysed by enoyl-CoA hydratase: Echs1; enoyl-CoA hydratase / long-chain 3-hydroxyacyl-CoA dehydrogenase: Mtpalpha.
(15) (S)-Hydroxydecanoyl-CoA <=> 3-Oxodecanoyl-CoA. (S)-Hydroxydecanoyl-CoA + NAD+ <=> 3-Oxodecanoyl-CoA + NADH + H+ (R04743, EC 1.1.1.211, 1.1.1.35). Catalysed by 3-hydroxyacyl-CoA dehydrogenase: 137918606; enoyl-CoA hydratase / long-chain 3-hydroxyacyl-CoA dehydrogenase: Mtpalpha.
(16) 3-Oxodecanoyl-CoA <=> Octanoyl-CoA + Acetyl-CoA. Octanoyl-CoA + Acetyl-CoA <=> CoA + 3-Oxodecanoyl-CoA (R03778, EC 2.3.1.16). Catalysed by acetyl-CoA acyltransferase 2: yip2, 137921731, 137921781; acetyl-CoA acyltransferase: Mtpbeta.
(17) Octanoyl-CoA <=> trans-Oct-2-enoyl-CoA. Octanoyl-CoA + FAD <=> trans-Oct-2-enoyl-CoA + FADH2 (R03777, EC 1.3.8.7). Catalysed by acyl-CoA dehydrogenase: Mcad.
(18) trans-Oct-2-enoyl-CoA <=> (S)-3-Hydroxyoctanoyl-CoA. (S)-3-Hydroxyoctanoyl-CoA <=> trans-Oct-2-enoyl-CoA + H2O (R04746, EC 4.2.1.17). Catalysed by enoyl-CoA hydratase: Echs1; enoyl-CoA hydratase / long-chain 3-hydroxyacyl-CoA dehydrogenase: Mtpalpha.
(19) (S)-3-Hydroxyoctanoyl-CoA <=> 3-Oxooctanoyl-CoA. (S)-3-Hydroxyoctanoyl-CoA + NAD+ <=> 3-Oxooctanoyl-CoA + NADH + H+ (R04745, EC 1.1.1.211, 1.1.1.35). Catalysed by 3-hydroxyacyl-CoA dehydrogenase: 137918606; enoyl-CoA hydratase / long-chain 3-hydroxyacyl-CoA dehydrogenase: Mtpalpha.
(20) 3-Oxooctanoyl-CoA <=> Hexanoyl-CoA + Acetyl-CoA. Hexanoyl-CoA + Acetyl-CoA <=> CoA + 3-Oxooctanoyl-CoA (R04747, EC 2.3.1.16). Catalysed by acetyl-CoA acyltransferase 2: yip2, 137921731, 137921781; acetyl-CoA acyltransferase: Mtpbeta.
(21) Hexanoyl-CoA <=> trans-Hex-2-enoyl-CoA. Hexanoyl-CoA + FAD <=> trans-Hex-2-enoyl-CoA + FADH2 (R04751, EC 1.3.8.1, 1.3.8.5, 1.3.8.7). Catalysed by butyryl-CoA dehydrogenase: Arc42 (137924139); acyl-CoA dehydrogenase: Mcad; short-chain 2-methylacyl-CoA dehydrogenase: Acade (137933746).
(22) trans-Hex-2-enoyl-CoA <=> (S)-Hydroxyhexanoyl-CoA. (S)-Hydroxyhexanoyl-CoA <=> trans-Hex-2-enoyl-CoA + H2O (R04749, EC 4.2.1.17). Catalysed by enoyl-CoA hydratase: Echs1; enoyl-CoA hydratase / long-chain 3-hydroxyacyl-CoA dehydrogenase: Mtpalpha.
(23) (S)-Hydroxyhexanoyl-CoA <=> 3-Oxohexanoyl-CoA. (S)-Hydroxyhexanoyl-CoA + NAD+ <=> 3-Oxohexanoyl-CoA + NADH + H+ (R04748, EC 1.1.1.211, 1.1.1.35). Catalysed by 3-hydroxyacyl-CoA dehydrogenase: 137918606; enoyl-CoA hydratase / long-chain 3-hydroxyacyl-CoA dehydrogenase: Mtpalpha.
(24) 3-Oxohexanoyl-CoA <=> Butanoyl-CoA + Acetyl-CoA. Acetyl-CoA + Butanoyl-CoA <=> CoA + 3-Oxohexanoyl-CoA (R01177, EC 2.3.1.16, 2.3.1.9). Catalysed by acetyl-CoA C-acetyltransferase: Acat1 (137918454); acetyl-CoA acyltransferase 2: yip2, 137921731, 137921781; acetyl-CoA acyltransferase: Mtpbeta.
(25) Butanoyl-CoA <=> Crotonoyl-CoA. Butanoyl-CoA + FAD <=> FADH2 + Crotonoyl-CoA (R01175, EC 1.3.8.1, 1.3.8.7). Catalysed by butyryl-CoA dehydrogenase: Arc42; acyl-CoA dehydrogenase: Mcad; short-chain 2-methylacyl-CoA dehydrogenase: Acade.
(26) Crotonoyl-CoA <=> (S)-3-Hydroxybutanoyl-CoA. (S)-3-Hydroxybutanoyl-CoA <=> Crotonoyl-CoA + H2O (R03026, EC 4.2.1.17). Catalysed by enoyl-CoA hydratase: Echs1; enoyl-CoA hydratase / long-chain 3-hydroxyacyl-CoA dehydrogenase: Mtpalpha.
(27) (S)-3-Hydroxybutanoyl-CoA <=> Acetoacetyl-CoA. (S)-3-Hydroxybutanoyl-CoA + NAD+ <=> Acetoacetyl-CoA + NADH + H+ (R01975, EC 1.1.1.35). Catalysed by 3-hydroxyacyl-CoA dehydrogenase: 137918606.
(28) Acetoacetyl-CoA <=> Acetyl-CoA. 2 Acetyl-CoA <=> CoA + Acetoacetyl-CoA (R00238, EC 2.3.1.16, 2.3.1.9). Catalysed by acetyl-CoA C-acetyltransferase: Acat1; acetyl-CoA acyltransferase 2: yip2, 137921731, 137921781; acetyl-CoA acyltransferase: Mtpbeta.

Reaction sequence 3:
(1) Acyl-CoA + Acetyl-CoA => 3-Oxoacyl-CoA. Acyl-CoA + Acetyl-CoA <=> CoA + 3-Oxoacyl-CoA (R00391, EC 2.3.1.16). Catalysed by acetyl-CoA acyltransferase 2: yip2, 137921731, 137921781; acetyl-CoA acyltransferase: Mtpbeta.
(2) 3-Oxoacyl-CoA => (3S)-3-Hydroxyacyl-CoA. (3S)-3-Hydroxyacyl-CoA + NAD+ <=> 3-Oxoacyl-CoA + NADH + H+ (R01778, EC 1.1.1.211, 1.1.1.35). Catalysed by 3-hydroxyacyl-CoA dehydrogenase: 137918606; enoyl-CoA hydratase / long-chain 3-hydroxyacyl-CoA dehydrogenase: Mtpalpha.
(3) (3S)-3-Hydroxyacyl-CoA => trans-2,3-Dehydroacyl-CoA. (3S)-3-Hydroxyacyl-CoA <=> trans-2,3-Dehydroacyl-CoA + H2O (R02685, EC 4.2.1.17). Catalysed by enoyl-CoA hydratase: Echs1; enoyl-CoA hydratase / long-chain 3-hydroxyacyl-CoA dehydrogenase: Mtpalpha.
(4) trans-2,3-Dehydroacyl-CoA => Acyl-CoA. Acyl-CoA + NADP+ <=> trans-2,3-Dehydroacyl-CoA + NADPH + H+ (R07162, EC 1.3.1.38). Catalysed by mitochondrial enoyl-[acyl-carrier protein] reductase / trans-2-enoyl-CoA reductase: 137918713.
(5) From the substrate of step 1: Butanoyl-CoA + Acetyl-CoA <=> 3-Oxohexanoyl-CoA. Reaction R01177 (Acat1, yip2, 137921731, 137921781, Mtpbeta), as in step 24 of reaction sequence 2.
(6) 3-Oxohexanoyl-CoA <=> (S)-Hydroxyhexanoyl-CoA. Reaction R04748 (137918606, Mtpalpha), as in step 23 of reaction sequence 2.
(7) (S)-Hydroxyhexanoyl-CoA <=> trans-Hex-2-enoyl-CoA. Reaction R04749 (Echs1, Mtpalpha), as in step 22 of reaction sequence 2.
(8) trans-Hex-2-enoyl-CoA <=> Hexanoyl-CoA. trans-Hex-2-enoyl-CoA + NADPH + H+ <=> Hexanoyl-CoA + NADP+ (R06985, EC 1.3.1.38). Catalysed by mitochondrial enoyl-[acyl-carrier protein] reductase / trans-2-enoyl-CoA reductase: 137918713.
(9) Hexanoyl-CoA + Acetyl-CoA <=> 3-Oxooctanoyl-CoA. Reaction R04747 (yip2, 137921731, 137921781, Mtpbeta), as in step 20 of reaction sequence 2.
(10) 3-Oxooctanoyl-CoA <=> (S)-3-Hydroxyoctanoyl-CoA. Reaction R04745 (137918606, Mtpalpha), as in step 19 of reaction sequence 2.
(11) (S)-3-Hydroxyoctanoyl-CoA <=> trans-Oct-2-enoyl-CoA. Reaction R04746 (Echs1, Mtpalpha), as in step 18 of reaction sequence 2.
(12) trans-Oct-2-enoyl-CoA <=> Octanoyl-CoA. Octanoyl-CoA + NADP+ <=> trans-Oct-2-enoyl-CoA + NADPH + H+ (R03776, EC 1.3.1.38). Catalysed by mitochondrial enoyl-[acyl-carrier protein] reductase / trans-2-enoyl-CoA reductase: 137918713.
(13) Octanoyl-CoA + Acetyl-CoA <=> 3-Oxodecanoyl-CoA. Reaction R03778 (yip2, 137921731, 137921781, Mtpbeta), as in step 16 of reaction sequence 2.
(14) 3-Oxodecanoyl-CoA <=> (S)-Hydroxydecanoyl-CoA. Reaction R04743 (137918606, Mtpalpha), as in step 15 of reaction sequence 2.
(15) (S)-Hydroxydecanoyl-CoA <=> trans-Dec-2-enoyl-CoA. Reaction R04744 (Echs1, Mtpalpha), as in step 14 of reaction sequence 2.
(16) trans-Dec-2-enoyl-CoA <=> Decanoyl-CoA. Decanoyl-CoA + NADP+ <=> trans-Dec-2-enoyl-CoA + NADPH + H+ (R04753, EC 1.3.1.38). Catalysed by mitochondrial enoyl-[acyl-carrier protein] reductase / trans-2-enoyl-CoA reductase: 137918713.
(17) Decanoyl-CoA + Acetyl-CoA <=> 3-Oxododecanoyl-CoA. Reaction R04742 (yip2, 137921731, 137921781, Mtpbeta), as in step 12 of reaction sequence 2.
(18) 3-Oxododecanoyl-CoA <=> (S)-3-Hydroxydodecanoyl-CoA. Reaction R04741 (137918606, Mtpalpha), as in step 11 of reaction sequence 2.
(19) (S)-3-Hydroxydodecanoyl-CoA <=> 2-trans-Dodecenoyl-CoA. Reaction R04170 (Echs1, Mtpalpha), as in step 10 of reaction sequence 2.
(20) 2-trans-Dodecenoyl-CoA <=> Lauroyl-CoA. Lauroyl-CoA + NADP+ <=> 2-trans-Dodecenoyl-CoA + NADPH + H+ (R03856, EC 1.3.1.38). Catalysed by mitochondrial enoyl-[acyl-carrier protein] reductase / trans-2-enoyl-CoA reductase: 137918713.
(21) Lauroyl-CoA + Acetyl-CoA <=> 3-Oxotetradecanoyl-CoA. Reaction R03858 (yip2, 137921731, 137921781, Mtpbeta), as in step 8 of reaction sequence 2.
(22) 3-Oxotetradecanoyl-CoA <=> (S)-3-Hydroxytetradecanoyl-CoA. Reaction R04739 (137918606, Mtpalpha), as in step 7 of reaction sequence 2.
(23) (S)-3-Hydroxytetradecanoyl-CoA <=> trans-Tetradec-2-enoyl-CoA. Reaction R04740 (Echs1, Mtpalpha), as in step 6 of reaction sequence 2.
(24) trans-Tetradec-2-enoyl-CoA <=> Tetradecanoyl-CoA. Tetradecanoyl-CoA + NADP+ <=> trans-Tetradec-2-enoyl-CoA + NADPH + H+ (R03989, EC 1.3.1.38). Catalysed by mitochondrial enoyl-[acyl-carrier protein] reductase / trans-2-enoyl-CoA reductase: 137918713.
(25) Tetradecanoyl-CoA + Acetyl-CoA <=> 3-Oxopalmitoyl-CoA. Reaction R03991 (yip2, 137921731, 137921781, Mtpbeta), as in step 4 of reaction sequence 2.
(26) 3-Oxopalmitoyl-CoA <=> (S)-3-Hydroxyhexadecanoyl-CoA. Reaction R04737 (137918606, Mtpalpha), as in step 3 of reaction sequence 2.
(27) (S)-3-Hydroxyhexadecanoyl-CoA <=> trans-Hexadec-2-enoyl-CoA. Reaction R04738 (Echs1, Mtpalpha), as in step 2 of reaction sequence 2.
(28) trans-Hexadec-2-enoyl-CoA <=> Palmitoyl-CoA. Palmitoyl-CoA + NADP+ <=> trans-Hexadec-2-enoyl-CoA + NADPH + H+ (R01278, EC 1.3.1.38). Catalysed by mitochondrial enoyl-[acyl-carrier protein] reductase / trans-2-enoyl-CoA reductase: 137918713.

Reaction sequence 4:
(1) Dolichyl phosphate <=> N-Acetyl-D-glucosaminyldiphosphodolichol. UDP-N-acetyl-alpha-D-glucosamine + Dolichyl phosphate <=> UMP + N-Acetyl-D-glucosaminyldiphosphodolichol (R05969, EC 2.7.8.15). Catalysed by UDP-N-acetylglucosamine--dolichyl-phosphate N-acetylglucosaminephosphotransferase: Alg7 (137932762).
(2) N-Acetyl-D-glucosaminyldiphosphodolichol <=> N,N'-Chitobiosyldiphosphodolichol. UDP-N-acetyl-D-glucosamine + N-Acetyl-D-glucosaminyldiphosphodolichol <=> UDP + N,N'-Chitobiosyldiphosphodolichol (R05970, EC 2.4.1.141). Catalysed by beta-1,4-N-acetylglucosaminyltransferase: Alg13 (137918339); beta-1,4-N-acetylglucosaminyltransferase: Alg14 (137932073).
(3) N,N'-Chitobiosyldiphosphodolichol <=> (GlcNAc)2 (Man)1 (PP-Dol)1. GDP-D-mannose + N,N'-Chitobiosyldiphosphodolichol <=> GDP + G00003 (R05972, EC 2.4.1.142). Catalysed by beta-1,4-mannosyltransferase: Alg1 (137919364).
(4) (GlcNAc)2 (Man)1 (PP-Dol)1 <=> (GlcNAc)2 (Man)2 (PP-Dol)1. GDP-D-mannose + G00003 <=> GDP + G00004 (R05973, EC 2.4.1.132). Catalysed by alpha-1,3/alpha-1,6-mannosyltransferase: Alg2 (137920230).
(5) (GlcNAc)2 (Man)2 (PP-Dol)1 <=> (GlcNAc)2 (Man)3 (PP-Dol)1. GDP-D-mannose + G00004 <=> GDP + G00005 (R06238, EC 2.4.1.257). Catalysed by alpha-1,3/alpha-1,6-mannosyltransferase: Alg2.
(6) (GlcNAc)2 (Man)3 (PP-Dol)1 <=> (GlcNAc)2 (Man)4 (PP-Dol)1. G00005 + GDP-D-mannose <=> G10526 + GDP (R06127, EC 2.4.1.131). Catalysed by alpha-1,2-mannosyltransferase: Alg11 (137923688).
(7) (GlcNAc)2 (Man)4 (PP-Dol)1 <=> (GlcNAc)2 (Man)5 (PP-Dol)1. G10526 + GDP-D-mannose <=> G00006 + GDP (R06128, EC 2.4.1.131). Catalysed by alpha-1,2-mannosyltransferase: Alg11.
(8) (GlcNAc)2 (Man)5 (PP-Dol)1 <=> (GlcNAc)2 (Man)6 (PP-Dol)1. Dolichyl phosphate D-mannose + G00006 <=> Dolichyl phosphate + G10595 (R06258, EC 2.4.1.258). Catalysed by alpha-1,3-mannosyltransferase: Alg3 (137929801).
(9) (GlcNAc)2 (Man)6 (PP-Dol)1 <=> (GlcNAc)2 (Man)7 (PP-Dol)1. Dolichyl phosphate D-mannose + G10595 <=> Dolichyl phosphate + G10596 (R06259, EC 2.4.1.259). Catalysed by alpha-1,2-mannosyltransferase: Alg9 (137929690).
(10) (GlcNAc)2 (Man)7 (PP-Dol)1 <=> (GlcNAc)2 (Man)8 (PP-Dol)1. Dolichyl phosphate D-mannose + G10596 <=> Dolichyl phosphate + G10597 (R06260, EC 2.4.1.260). Catalysed by alpha-1,6-mannosyltransferase: Alg12 (137919712).
(11) (GlcNAc)2 (Man)8 (PP-Dol)1 <=> (GlcNAc)2 (Man)9 (PP-Dol)1. Dolichyl phosphate D-mannose + G10597 <=> Dolichyl phosphate + G00007 (R06261, EC 2.4.1.261). Catalysed by alpha-1,2-mannosyltransferase: Alg9.
(12) From the substrate of step 1: Dolichyl phosphate <=> Dolichyl beta-D-glucosyl phosphate. UDP-glucose + Dolichyl phosphate <=> UDP + Dolichyl beta-D-glucosyl phosphate (R01005, EC 2.4.1.117). Catalysed by dolichyl-phosphate beta-glucosyltransferase: wol (137928674).
(13) Dolichyl beta-D-glucosyl phosphate + (GlcNAc)2 (Man)9 (PP-Dol)1 <=> (Glc)1 (GlcNAc)2 (Man)9 (PP-Dol)1. Dolichyl D-glucosyl phosphate + G00007 <=> Dolichyl phosphate + G10598 (R06262, EC 2.4.1.267). Catalysed by alpha-1,3-glucosyltransferase: gny (137924146).
(14) (Glc)1 (GlcNAc)2 (Man)9 (PP-Dol)1 <=> (Glc)2 (GlcNAc)2 (Man)9 (PP-Dol)1. Dolichyl D-glucosyl phosphate + G10598 <=> Dolichyl phosphate + G10599 (R06263, EC 2.4.1.265). Catalysed by alpha-1,3-glucosyltransferase: xit (137928623).
(15) (Glc)2 (GlcNAc)2 (Man)9 (PP-Dol)1 <=> (Glc)3 (GlcNAc)2 (Man)9 (PP-Dol)1. Dolichyl D-glucosyl phosphate + G10599 <=> Dolichyl phosphate + G00008 (R06264, EC 2.4.1.256). Catalysed by alpha-1,2-glucosyltransferase: Alg10 (137926309).

Reaction sequence 5:
(1) Acetyl-CoA + Oxaloacetate <=> Citrate. Citrate + CoA <=> Acetyl-CoA + H2O + Oxaloacetate (R00351, EC 2.3.3.1). Catalysed by citrate synthase: kdn (137922235), 137926150.
(2) Citrate <=> Isocitrate. Citrate <=> cis-Aconitate + H2O (R01325, EC 4.2.1.3). Catalysed by aconitate hydratase: 137927487, mAcon1 (137932009). Then: Isocitrate <=> cis-Aconitate + H2O (R01900, EC 4.2.1.3). Catalysed by aconitate hydratase: 137927487, mAcon1. Alternatively: Citrate <=> Isocitrate (R01324, EC 4.2.1.3). Catalysed by aconitate hydratase: 137927487, mAcon1.
(3) Isocitrate <=> 2-Oxoglutarate. Isocitrate + NADP+ <=> Oxalosuccinate + NADPH + H+ (R01899, EC 1.1.1.42). Catalysed by isocitrate dehydrogenase: 137929521, Idh (137930653). Then: Oxalosuccinate <=> 2-Oxoglutarate + CO2 (R00268, EC 1.1.1.42). Catalysed by isocitrate dehydrogenase: 137929521, Idh. Alternatively: Isocitrate + NADP+ <=> 2-Oxoglutarate + CO2 + NADPH + H+ (R00267, EC 1.1.1.42). Catalysed by isocitrate dehydrogenase: 137929521, Idh. Alternatively: Isocitrate + NAD+ <=> 2-Oxoglutarate + CO2 + NADH + H+ (R00709, EC 1.1.1.41). Catalysed by isocitrate dehydrogenase (NAD+): Idh3g (137922652), Idh3a (137923211), Idh3b (137925976).
(4) 2-Oxoglutarate + Enzyme N6-(lipoyl)lysine => [Dihydrolipoyllysine-residue succinyltransferase] S-succinyldihydrolipoyllysine. 2-Oxoglutarate + Thiamin diphosphate <=> 3-Carboxy-1-hydroxypropyl-ThPP + CO2 (R00621, EC 1.2.4.2). Catalysed by 2-oxoglutarate dehydrogenase E1 component: 137930388, Nc73EF (137931043). Then: 3-Carboxy-1-hydroxypropyl-ThPP + Enzyme N6-(lipoyl)lysine <=> [Dihydrolipoyllysine-residue succinyltransferase] S-succinyldihydrolipoyllysine + Thiamin diphosphate (R03316, EC 1.2.4.2). Catalysed by 2-oxoglutarate dehydrogenase E1 component: 137930388, Nc73EF. Alternatively: 2-Oxoglutarate + Enzyme N6-(lipoyl)lysine <=> [Dihydrolipoyllysine-residue succinyltransferase] S-succinyldihydrolipoyllysine + CO2 (R01700, EC 1.2.4.2). Catalysed by 2-oxoglutarate dehydrogenase E1 component: 137930388, Nc73EF.
(5) [Dihydrolipoyllysine-residue succinyltransferase] S-succinyldihydrolipoyllysine => Succinyl-CoA + Enzyme N6-(dihydrolipoyl)lysine. Succinyl-CoA + Enzyme N6-(dihydrolipoyl)lysine <=> CoA + [Dihydrolipoyllysine-residue succinyltransferase] S-succinyldihydrolipoyllysine (R02570, EC 2.3.1.61). Catalysed by 2-oxoglutarate dehydrogenase E2 component (dihydrolipoamide succinyltransferase): 137920058, 137926178.
(6) Enzyme N6-(dihydrolipoyl)lysine <=> Enzyme N6-(lipoyl)lysine. Enzyme N6-(dihydrolipoyl)lysine + NAD+ <=> Enzyme N6-(lipoyl)lysine + NADH + H+ (R07618, EC 1.8.1.4). Catalysed by dihydrolipoyl dehydrogenase: DLDH (137931230).
(7) Succinyl-CoA <=> Succinate. GTP + Succinate + CoA <=> GDP + Orthophosphate + Succinyl-CoA (R00432, EC 6.2.1.4). Catalysed by succinyl-CoA synthetase alpha subunit: Scsalpha1 (137920143); succinyl-CoA synthetase beta subunit: ScsbetaA (137929939), ScsbetaG (137929976). Alternatively: ITP + Succinate + CoA <=> IDP + Orthophosphate + Succinyl-CoA (R00727, EC 6.2.1.4). Catalysed by succinyl-CoA synthetase alpha subunit: Scsalpha1; succinyl-CoA synthetase beta subunit: ScsbetaA, ScsbetaG.
(8) Succinate <=> Fumarate. Quinone + Succinate <=> Hydroquinone + Fumarate (R02164, EC 1.3.5.1). Catalysed by succinate dehydrogenase (ubiquinone) flavoprotein subunit: 137918336, SdhA (137918838); succinate dehydrogenase (ubiquinone) iron-sulfur subunit: 137923603, 137925878; succinate dehydrogenase (ubiquinone) cytochrome b560 subunit: 137918571, 137919603; succinate dehydrogenase (ubiquinone) membrane anchor subunit: SdhD (137920090).
(9) Fumarate <=> (S)-Malate. (S)-Malate <=> Fumarate + H2O (R01082, EC 4.2.1.2). Catalysed by fumarate hydratase, class II: 137931807.
(10) (S)-Malate <=> Oxaloacetate. (S)-Malate + NAD+ <=> Oxaloacetate + NADH + H+ (R00342, EC 1.1.1.37). Catalysed by malate dehydrogenase: Mdh1 (137932695); malate dehydrogenase: 137918857, Mdh2 (137923948), 137933464.

Reaction sequence 6:
(1) beta-D-Glucose 6-phosphate <=> D-Glucono-1,5-lactone 6-phosphate. beta-D-Glucose 6-phosphate + NADP+ <=> D-Glucono-1,5-lactone 6-phosphate + NADPH + H+ (R02736, EC 1.1.1.363, 1.1.1.49). Catalysed by glucose-6-phosphate 1-dehydrogenase: Zw (137922508). Alternatively: beta-D-Glucose 6-phosphate + NAD+ <=> D-Glucono-1,5-lactone 6-phosphate + NADH + H+ (R10907, EC 1.1.1.363). Catalysed by glucose-6-phosphate 1-dehydrogenase: Zw.
(2) D-Glucono-1,5-lactone 6-phosphate <=> 6-Phospho-D-gluconate. D-Glucono-1,5-lactone 6-phosphate + H2O <=> 6-Phospho-D-gluconate (R02035, EC 3.1.1.31). Catalysed by 6-phosphogluconolactonase: 6pgl (137924568).
(3) 6-Phospho-D-gluconate <=> D-Ribulose 5-phosphate. 6-Phospho-D-gluconate + NADP+ <=> D-Ribulose 5-phosphate + CO2 + NADPH + H+ (R01528, EC 1.1.1.44). Catalysed by 6-phosphogluconate dehydrogenase: Pgd (137921925). Alternatively: 6-Phospho-D-gluconate + NAD+ <=> D-Ribulose 5-phosphate + CO2 + NADH + H+ (R10221, EC 1.1.1.343). Catalysed by 6-phosphogluconate dehydrogenase: Pgd.

The pathway described above: Metabolic pathways - Battus philenor (pipe-vine swallowtail)
KEGG pathway bphi01100
Class: Pathway map
